One subsystem of gapfilled (petemeng/metagenomics-best-practices), a genome-scale metabolic model of an organism or community that the file does not name: 5 reactions and 1 gene.
The model file names no subsystems; reactions are grouped by the subsystem or pathway that their identifiers have in BiGG, VMH, KEGG or MetaCyc, so a group may be only a fragment of its pathway.

reaction | equation | compartment | EC | gene rule | PMID
HCO3 equilibration reaction | CO2 + H2O <=> H+ + Bicarbonate | cytosol | 4.2.1.1 | none (spontaneous) | -
SSAH | 2 H+ + NADH + Succinic semialdehyde <=> 4-hydroxybutyrate + NAD+ | cytosol | - | - | -
A4HBCT | Acetyl-CoA + 4-hydroxybutyrate => 4-Hydroxybutanoyl-CoA + Acetate + H+ | cytosol | - | - | -
4-hydroxybutanoyl-CoA dehydratase | 4-Hydroxybutanoyl-CoA => H2O + Vinylacetyl-CoA | cytosol | - | SGB_008__k141_22010_4 | -
VACOAI_2 | 4 H+ + Vinylacetyl-CoA <=> Crotonyl-CoA | cytosol | - | SGB_008__k141_22010_4 | -

Subsystem: Butanoate metabolism